AGORA2 Streptococcus sanguinis SK405, a genome-scale metabolic model of Streptococcus sanguinis SK405: subsystems with one or two reactions

1. 3-Hydroxypropionyl-CoA hydro-lyase
   3-hydroxypropanoyl-CoA(4-) <-> H2O + acryloyl-CoA(4-)  (cytosol)
   Genes: DQM63_RS02170
Subsystem: Carbon fixation pathways in prokaryotes

1. Acetyl-CoA:cortisol O-acetyltransferase
   Acetyl-CoA + cortisol <-> CoA + Hydrocortisone acetate  (cytosol)
   Genes: WP_002899011.1
Subsystem: Steroid metabolism

1. biotin-carboxyl-carrier-protein:carbon-dioxide ligase (ADP-forming)
   Holocarboxylase (biotin covalent bound to Lys residue of apoC) + ATP + Bicarbonate -> ADP + Carboxybiotin-carboxyl-carrier protein + H+ + phosphate  (cytosol)
   Genes: (HMPREF9390_RS03880 and HMPREF9390_RS03870 and HMPREF9390_RS06420 and unknown gene) or WP_004184478.1
Subsystem: Biotin metabolism

1. biuret amidohydrolase
   Biuret + H2O <-> Allophanate + Ammonium  (cytosol)
   Genes: WP_002917754.1 or HMPREF9390_RS03225 or HMPREF9390_RS03965 or WP_002901153.1
2. Biuret amidohydrolase
   Biuret + H2O + H+ <-> CO2 + Ammonium + Urea  (cytosol)
   Genes: WP_002917754.1 or HMPREF9390_RS03965 or HMPREF9390_RS03225 or WP_002901153.1
Subsystem: Atrazine degradation

1. (3S)-citryl-CoA oxaloacetate-lyase (acetyl-CoA-forming)
   (3S)-Citryl-CoA <-> Acetyl-CoA + H+ + Oxaloacetate  (cytosol)
   Genes: mltG or HMPREF9390_RS01235
2. methyloxaloacetate carboxy-lyase (2-oxobutanoate-forming)
   2-Oxobutanoate + CO2 <-> H+ + Methyloxaloacetate  (cytosol)
   Genes: mvaD or HMPREF9390_RS00895
Subsystem: C5-branched dibasic acid metabolism

1. 4-Carboxymethyl-4-methylbut-2-en-1,4-olide methylmutase
   4-Methylmuconolactone <-> 3-Methylmuconolactone  (cytosol)
   Genes: WP_004184482.1
Subsystem: Toluene degradation

1. 2,6-dihydroxypseudooxynicotine hydrolase
   2,6-Dihydroxypseudooxynicotine + H2O <-> 2,6-Dihydroxypyridine + 4-Methylaminobutyrate + H+  (cytosol)
   Genes: HMPREF9390_RS04025
Subsystem: Nicotine degradation

1. B-galactosidase (Lactulose)
   H2O + Lactulose -> D-Fructose + D-Galactose  (cytosol)
   Genes: 888817.3.1949_15.peg
Subsystem: Heparan sulfate degradation

1. Glycodeoxycholate hydrolysis by bile salt hydrolase (EC 3.5.1.24)
   Glycodeoxycholic Acid + H2O -> deoxycholic acid + Glycine + H+  (extracellular space)
   Genes: HMPREF9390_RS05790 or DQM63_RS07395 or DQM63_RS05355
2. Taurodeoxycholate hydrolysis by bile salt hydrolase (EC 3.5.1.24)
   H2O + Taurodeoxycholic acid -> deoxycholic acid + Taurine  (extracellular space)
   Genes: HMPREF9390_RS05790 or DQM63_RS05355 or DQM63_RS07395
Subsystem: Bile acid metabolism

1. glutamyl-tRNA reductase, EC 1.2.1.70
   L-Glutamyl-tRNA(Glu) + H+ + NADPH -> L-Glutamate 1-semialdehyde + NADP+ + tRNA (Glu)  (cytosol)
   Genes: hemA or HMPREF9390_RS04090
2. Glutamyl-tRNA synthetase, EC 6.1.1.17
   ATP + L-glutamate + tRNA (Glu) -> AMP + L-Glutamyl-tRNA(Glu) + Diphosphate  (cytosol)
   Genes: HMPREF9390_RS02825
Subsystem: tRNA Charging

1. geranial:NAD+ oxidoreductase
   H2O + NAD+ + trans-Citral <-> Geranic acid + 2 H+ + NADH  (cytosol)
   Genes: HMPREF9390_RS07345 or WP_032910421.1
2. 3-hydroxy-3-(4-methylpent-3-en-1-yl)glutaryl-CoA acetate-lyase
   3-Hydroxy-3-(4-methylpent-3-en-1-yl)glutaryl-CoA <-> 7-Methyl-3-oxo-6-octenoyl-CoA + Acetate  (cytosol)
   Genes: DQM63_RS00460 or HMPREF9390_RS02165
Subsystem: Geraniol degradation

1. 2-Hydroxy-6-oxo-7-methylocta-2,4-dienoate acylhydrolase
   2-Hydroxy-6-oxo-7-methylocta-2,4-dienoate + H2O <-> H+ + Isobutyrate, 2-Methylpropanoate + 2-Oxopent-4-enoate  (cytosol)
   Genes: HMPREF9390_RS04025
2. 2-hydroxymuconic semi-aldehyde (m-xylene)
   Acetate + H+ + 2-Oxopent-4-enoate <-> 2-Hydroxy-6-oxo-hept-2,4-dienoate + H2O  (cytosol)
   Genes: HMPREF9390_RS04025
Subsystem: Xylene degradation

1. Beta-Galactosidase, EC 3.2.1.23
   gibberellin A1(1-) + H2O -> GA2 + D-Galactose  (cytosol)
   Genes: WP_032910589.1 or HMPREF9390_RS00620 or HMPREF9390_RS02085 or DQM63_RS10180
Subsystem: Glycosphingolipid metabolism

1. Glutathione Peroxidase, EC 1.11.1.9
   5(S)-HPETE(1-) + 2 Reduced glutathione -> 5(S)-HETE + Oxidized glutathione + H2O  (cytosol)
   Genes: DQM63_RS07390
Subsystem: Arachidonic acid metabolism

1. isochorismatase, EC 3.3.2.1
   H2O + Isochorismate -> 2,3-Dihydro-2,3-dihydroxybenzoate + Pyruvate  (cytosol)
   Genes: HMPREF9390_RS04470 or DQM63_RS02845 or WP_002901043.1
Subsystem: Biosynthesis of siderophore group nonribosomal peptides

1. 3-deoxy-manno-octulosonate cytidylyltransferase, EC 2.7.7.38
   CTP + 3-Deoxy-D-manno-2-octulosonate -> CMP-3-deoxy-D-manno-octulosonate + Diphosphate  (cytosol)
   Genes: WP_002902231.1 or HMPREF9390_RS03145
2. dTDP-4-dehydrorhamnose reductase, reversible, EC 1.1.1.133
   dTDP-4-dehydro-6-deoxy-L-mannose(2-) + H+ + NADPH <-> dTDP-L-rhamnose + NADP+  (cytosol)
   Genes: HMPREF9390_RS05780 or HMPREF9390_RS05780
Subsystem: Lipopolysaccharide biosynthesis

1. [Protein]-L-serine epimerase
   Protein serine <-> [Protein]-D-serine  (cytosol)
   Genes: racE or HMPREF9390_RS10000
2. ATP:protein-L-histidine N(pi)-phosphotransferase
   ATP + Protein histidine -> ADP + H+ + Protein N-pros-phosphohistidine  (cytosol)
   Genes: HMPREF9390_RS00270 or DQM63_RS10520
Subsystem: Histone phosphorylation

1. cis-2-Methyl-5-isopropylhexa-2,5-dienal dehydrogenase
   cis-2-Methyl-5-isopropylhexa-2,5-dienal + H2O + NAD+ <-> cis-2-Methyl-5-isopropylhexa-2,5-dienoic acid + 2 H+ + NADH  (cytosol)
   Genes: HMPREF9390_RS07345 or WP_032910421.1
2. trans-2-Methyl-5-isopropylhexa-2,5-dienal dehydrogenase
   H2O + NAD+ + trans-2-Methyl-5-isopropylhexa-2,5-dienal <-> 2 H+ + NADH + trans-2-Methyl-5-isopropylhexa-2,5-dienoic acid  (cytosol)
   Genes: HMPREF9390_RS07345 or WP_032910421.1
Subsystem: Limonene and pinene degradation

1. N-Methyl-2-oxoglutaramate methylamidohydrolase
   H2O + N-Methyl-2-oxoglutaramate <-> 2-Oxoglutarate + methylammonium  (cytosol)
   Genes: WP_004184487.1
Subsystem: Primary amine metabolism

1. Oxalate:CoA ligase (AMP-forming), EC 6.2.1.8
   ATP + CoA + H+ + oxalate(2-) <-> AMP + oxalyl-CoA + Diphosphate  (cytosol)
   Genes: HMPREF9390_RS03990
Subsystem: Oxalate metabolism

1. (Z)-phenylacetaldehyde-oxime hydro-lyase
   (Z)-Phenylacetaldehyde oxime <-> Benzyl cyanide + H2O  (cytosol)
   Genes: WP_032910483.1 or HMPREF9390_RS04365
Subsystem: Cyanoamino acid metabolism

1. Inorganic Diphosphatase, EC 3.6.1.1
   H2O + Diphosphate -> H+ + 2 phosphate  (cytosol)
   Genes: HMPREF9390_RS09840 or DQM63_RS08360
Subsystem: Oxidative phosphorylation

1. RE1944, EC 2.3.1.65
   ATP + Lipoate <-> lipoyl-AMP(1-) + Diphosphate  (cytosol)
   Genes: HMPREF9390_RS07250
Subsystem: Lipoate metabolism

1. (R)-reticuline:NADP+ oxidoreductase
   1,2-Dehydroreticulinium + NADPH <-> NADP+ + (R)-Reticuline  (cytosol)
   Genes: DQM63_RS02545
Subsystem: Isoquinoline alkaloid biosynthesis

1. Sedoheptulose 1,7-bisphosphate 1-phosphohydrolase
   H2O + Sedoheptulose 1,7-bisphosphate -> phosphate + Sedoheptulose 7-phosphate  (cytosol)
   Genes: HMPREF9390_RS08425
Subsystem: Carbon fixation in photosynthetic organisms

1. Se-Adenosylselenohomocysteine Hydrolase, EC 3.3.1.1
   H2O + Se-Adenosylselenohomocysteine -> Adenosine + Selenohomocysteine  (cytosol)
   Genes: WP_002901043.1 or DQM63_RS02845 or HMPREF9390_RS04470
Subsystem: Selenoamino acid metabolism

1. Superoxide Dismutase, EC 1.15.1.1
   2 H+ + 2 superoxide -> Hydrogen peroxide + O2  (cytosol)
   Genes: HMPREF9390_RS05125
2. hydrogen peroxide reductase (thioredoxin), EC 1.11.1.7
   Hydrogen peroxide + Reduced thioredoxin -> 2 H2O + Oxidized thioredoxin  (cytosol)
   Genes: sdbB or WP_002900403.1 or HMPREF9390_RS01005 or HMPREF9390_RS03260
Subsystem: ROS detoxification

1. Hypotaurine:NAD+ Oxidoreductase
   H2O + Hypotaurine + NAD+ <-> H+ + NADH + Taurine  (cytosol)
   Genes: WP_023916481.1
2. L-arginine:taurine amidinotransferase
   L-arginine + Taurine <-> Ornithine + Taurocyamine  (cytosol)
   Genes: HMPREF9390_RS00685
Subsystem: Taurine and hypotaurine metabolism

1. triphosphoribosyl-dephospho-CoA synthase
   ATP + Dephospho-CoA + H+ <-> Adenine + 2-(5-triphosphoribosyl)-3-dephospho-CoA  (cytosol)
   Genes: WP_032905340.1 or HMPREF9390_RS09785 or HMPREF9390_RS08000 or WP_002901456.1
2. Peptide-methionine thioredoxin-disulfide S-oxidoreductase
   H2O + Peptide-L-methionine + Oxidized thioredoxin <-> Peptide-L-methionine (R)-S-oxide + Reduced thioredoxin  (cytosol)
   Genes: HMPREF9390_RS06995 or WP_002900402.1 or HMPREF9390_RS01065
Subsystem: Others

1. ATP:Pantothenate 4-Phosphotransferase, EC 2.7.1.33
   N-[(R)-pantothenoyl]-L-cysteinate + ATP <-> N-((R)-4-Phosphopantothenoyl)-L-cysteine + ADP + H+  (cytosol)
   Genes: HMPREF9390_RS06575
Subsystem: CoA catabolism

1. Alcohol Dehydrogenase Bile Acid Biosynthesis
   NAD+ + 5beta-cholestane-3alpha,7alpha,26-triol <-> H+ + NADH + 3alpha,7alpha-dihydroxy-5beta-cholestan-26-al  (cytosol)
   Genes: HMPREF9390_RS06050 or HMPREF9390_RS01480 or HMPREF9390_RS04255 or HMPREF9390_RS02150 or DQM63_RS02610
Subsystem: Bile acid synthesis